Path2Models BMID000000140455: Cysteine and methionine metabolism
Organism: Intrasporangium calvum (strain ATCC 23552 / DSM 43043 / JCM 3097 / NBRC 12989 / 7 KIP)
33 reactions and 38 genes.
The model assigns no subsystems; reactions are grouped by the KEGG pathway of their KEGG reaction, so a group may be only a fragment of its pathway. Arrows are two-way because the pipeline did not curate directions.

- H2O + L-cystathionine dizwitterion <=> homocysteine zwitterion + L-serine in the intracellular. L-serine hydro-lyase (adding homocysteine; L-cystathionine-forming) (EC 4.2.1.22), encoded by Intca_0941 or MetaCyc_GH9U_958_MONOMER.
- O-succinyl-L-homoserinate(1-) + hydrogen sulfide <=> homocysteine zwitterion + succinate(2-) in the intracellular. O4-succinyl-L-homoserine:hydrogen sulfide S-(3-amino-3-carboxypropyl)transferase (EC 2.5.1.-, 2.5.1.48, 4.2.99.9), encoded by Intca_2047 or Intca_0990 or Intca_2324.
- L-methionine zwitterion + (6S)-5,6,7,8-tetrahydrofolate <=> homocysteine zwitterion + 5-methyltetrahydrofolate(2-) in the intracellular. 5-Methyltetrahydrofolate:L-homocysteine S-methyltransferase (EC 2.1.1.13, 2.1.1.14), encoded by Intca_1755 or MetaCyc_GH9U_1786_MONOMER.
- H2O + L-cystathionine dizwitterion <=> homocysteine zwitterion + NH4(+) + pyruvate in the intracellular. L-cystathionine L-homocysteine-lyase (deaminating; pyruvate-forming) (EC 4.4.1.8), encoded by Intca_1499 or MetaCyc_GH9U_3362_MONOMER.
- S-adenosyl-L-homocysteine + H2O <=> homocysteine zwitterion + adenosine in the intracellular. S-Adenosyl-L-homocysteine hydrolase (EC 3.3.1.1), encoded by Intca_2510 or MetaCyc_GH9U_2554_MONOMER.
- H(+) + thioredoxin + trioxidosulfanidosulfate(1-) + O-acetyl-L-homoserine zwitterion <=> homocysteine zwitterion + thioredoxin disulfide + acetate + HSO(3)(-) in the intracellular. O-acetyl-L-homoserine acetate-lyase (L-homocysteine forming) (EC 2.5.1.49), encoded by Intca_0990 or Intca_2324 or Intca_1270.
- acetate + L-cysteine zwitterion <=> O-acetyl-L-serine zwitterion + hydrogen sulfide in the intracellular. O3-acetyl-L-serine:hydrogen-sulfide 2-amino-2-carboxyethyltransferase (EC 2.5.1.47, 2.5.1.49, 2.5.1.65, 4.2.99.8), encoded by Intca_0303 or MetaCyc_GH9U_309_MONOMER or MetaCyc_GH9U_1290_MONOMER.
- CoA + O-acetyl-L-serine zwitterion <=> acetyl-CoA(4-) + L-serine in the intracellular. acetyl-CoA:L-serine O-acetyltransferase (EC 2.3.1.30), encoded by Intca_0304 or MetaCyc_GH9U_310_MONOMER.
- CoA + O-acetyl-L-homoserine zwitterion <=> acetyl-CoA(4-) + L-homoserine zwitterion in the intracellular. Acetyl-CoA:L-homoserine O-acetyltransferase (EC 2.3.1.31), encoded by Intca_1503 or MetaCyc_GH9U_1529_MONOMER.
- H(+) + NADH(2-) + L-aspartate 4-semialdehyde <=> L-homoserine zwitterion + NAD(+) in the intracellular. L-Homoserine:NAD+ oxidoreductase (EC 1.1.1.3), encoded by Intca_2453.
- H(+) + L-aspartate 4-semialdehyde + NADPH <=> L-homoserine zwitterion + NADP(+) in the intracellular. L-homoserine:NADP+ oxidoreductase (EC 1.1.1.3), encoded by Intca_2453 or MetaCyc_GH9U_2496_MONOMER.
- H(+) + 4-phosphonato-L-aspartic acid(2-) + NADPH <=> L-aspartate 4-semialdehyde + NADP(+) + phosphate in the intracellular. L-Aspartate-4-semialdehyde:NADP+ oxidoreductase (phosphorylating) (EC 1.2.1.11), encoded by Intca_0570 or MetaCyc_GH9U_583_MONOMER.
- H(+) + NADH(2-) + 3-mercaptopyruvate <=> NAD(+) + 3-Mercaptolactate in the intracellular. 3-Mercaptolactate:NAD+ oxidoreductase (EC 1.1.1.27), encoded by Intca_3315.
- 2-aminoacrylic acid + H2O <=> L-serine in the intracellular. L-Serine hydro-lyase (EC 4.3.1.17), encoded by Intca_3590.
- H(+) + S-sulfo-L-cysteine + acetate <=> trioxidosulfanidosulfate(1-) + O-acetyl-L-serine zwitterion in the intracellular. O3-Acetyl-L-serine acetate-lyase (adding hydrogen sulfide) (EC 2.5.1.47, 2.5.1.48), encoded by MetaCyc_GH9U_309_MONOMER or MetaCyc_GH9U_1290_MONOMER.
- pyruvate + trioxidosulfanidosulfate(1-) <=> 3-mercaptopyruvate + HSO(3)(-) in the intracellular. 3-Mercaptopyruvate:cyanide sulfurtransferase (EC 2.8.1.2), encoded by Intca_1232 or Intca_2119.
- H2O + L-cysteine zwitterion <=> H(+) + NH4(+) + pyruvate + hydrogen sulfide in the intracellular. L-Cysteine hydrogen-sulfide-lyase (deaminating; pyruvate-forming) (EC 4.1.99.1, 4.4.1.1, 4.4.1.8), encoded by Intca_1499 or MetaCyc_GH9U_1007_MONOMER.
- O-acetyl-L-homoserine zwitterion + hydrogen sulfide <=> homocysteine zwitterion + acetate in the intracellular. O-acetyl-L-homoserine:hydrogen sulfide S-(3-amino-3-carboxypropyl)transferase (EC 2.5.1.49, 4.2.99.10, 4.2.99.8), encoded by Intca_1270 or Intca_0990 or Intca_2324 or MetaCyc_GH9U_1290_MONOMER.
- H(+) + acetate + L-cystathionine dizwitterion <=> L-cysteine zwitterion + O-acetyl-L-homoserine zwitterion in the intracellular. O-Acetyl-L-homoserine succinate-lyase (adding cysteine) (EC 2.5.1.48, 2.5.1.49, 4.2.99.9), encoded by Intca_0990 or Intca_2324.
- H(+) + succinate(2-) + L-cystathionine dizwitterion <=> L-cysteine zwitterion + O-succinyl-L-homoserinate(1-) in the intracellular. O-Succinyl-L-homoserine succinate-lyase (adding cysteine) (EC 2.5.1.48, 4.2.99.9), encoded by Intca_0990 or Intca_2324 or MetaCyc_GH9U_2085_MONOMER or MetaCyc_GH9U_3362_MONOMER.
- H2O + L-cystathionine dizwitterion <=> NH4(+) + 2-oxobutanoate + L-cysteine zwitterion in the intracellular. L-cystathionine cysteine-lyase (deaminating; 2-oxobutanoate-forming) (EC 4.4.1.1), encoded by MetaCyc_GH9U_1007_MONOMER.
- H2O + L-methionine zwitterion <=> NH4(+) + 2-oxobutanoate + methanethiol in the intracellular. L-methionine methanethiol-lyase (deaminating;2-oxobutanoate-forming) (EC 4.4.1.11), encoded by Intca_3307.
- H(+) + H2O + O-succinyl-L-homoserinate(1-) <=> 2 H(+) + NH4(+) + 2-oxobutanoate + succinate(2-) in the intracellular. O-Succinyl-L-homoserine succinate-lyase (deaminating; 2-oxobutanoate-forming) (EC 2.5.1.48, 4.2.99.9), encoded by Intca_0990 or Intca_2324 or MetaCyc_GH9U_2085_MONOMER or MetaCyc_GH9U_3362_MONOMER.
- H2O + L-cystine zwitterion <=> NH4(+) + pyruvate + 3-disulfanyl-L-alanine zwitterion in the intracellular. L-Cystine L-Cysteine-lyase (deaminating) (EC 4.4.1.1, 4.4.1.8), encoded by Intca_1499.
- H(+) + S-adenosyl-L-homocysteine + L-methionine zwitterion <=> homocysteine zwitterion + S-adenosyl-L-methionine in the intracellular. S-Adenosyl-L-methionine:L-homocysteine S-methyltransferase (EC 2.1.1.-, 2.1.1.10), encoded by Intca_1755.
- H2O + ATP + L-methionine zwitterion <=> diphosphate(3-) + S-adenosyl-L-methionine + phosphate in the intracellular. ATP:L-methionine S-adenosyltransferase (EC 2.5.1.6), encoded by Intca_1612 or MetaCyc_GH9U_1641_MONOMER.
- H(+) + a DNA 5-methylcytosine + S-adenosyl-L-homocysteine <=> DNA-Cytosines + S-adenosyl-L-methionine in the intracellular. S-Adenosyl-L-methionine:DNA (cytosine-5-)-methyltransferase (EC 2.1.1.37), encoded by MetaCyc_GH9U_3152_MONOMER.
- homocysteine zwitterion + betaine <=> N,N-dimethylglycine zwitterion + L-methionine zwitterion in the intracellular. Trimethylaminoacetate:L-homosysteine S-methyltransferase (EC 2.1.1.5), encoded by Intca_1755.
- homocysteine zwitterion + 5-methyltetrahydropteroyltri-L-glutamate(4-) <=> tetrahydropteroyltri-L-glutamate(4-) + L-methionine zwitterion in the intracellular. 5-Methyltetrahydropteroyltri-L-glutamate:L-homocysteine S-methyltransferase (EC 2.1.1.14), encoded by Intca_1755 or MetaCyc_GH9U_2430_MONOMER.
- homocysteine zwitterion + (S)-4,5-dihydroxypentane-2,3-dione <=> S-(5-deoxy-D-ribos-5-yl)-L-homocysteine zwitterion in the intracellular. S-(5-deoxy-D-ribos-5-yl)-L-homocysteine homocysteine-lyase [(4S)-4,5-dihydroxypentan-2,3-dione-forming] (EC 4.4.1.21), no gene assigned.
- adenine + S-(5-deoxy-D-ribos-5-yl)-L-homocysteine zwitterion <=> S-adenosyl-L-homocysteine + H2O in the intracellular. S-Adenosyl-L-homocysteine homocysteinylribohydrolase (EC 3.2.2.9), no gene assigned.
- ATP + L-aspartate(1-) <=> 4-phosphonato-L-aspartic acid(2-) + ADP in the intracellular. ATP:L-aspartate 4-phosphotransferase (EC 2.7.2.4), encoded by Intca_0434 or MetaCyc_GH9U_446_MONOMER.
- adenine + S-methyl-5-thio-alpha-D-ribose 1-phosphate(2-) <=> 5'-S-methyl-5'-thioadenosine + phosphate in the intracellular. S-methyl-5'-thioadenosine:phosphate S-methyl-5-thio-alpha-D-ribosyl-transferase (EC 2.4.2.28), encoded by Intca_0886 or MetaCyc_GH9U_900_MONOMER.

Genes: Intca_0941, MetaCyc_GH9U_958_MONOMER, Intca_0434, MetaCyc_GH9U_446_MONOMER, Intca_0570, MetaCyc_GH9U_583_MONOMER, Intca_2453, MetaCyc_GH9U_2496_MONOMER, Intca_2047, Intca_0990, Intca_2324, Intca_0886, MetaCyc_GH9U_900_MONOMER, Intca_1755, MetaCyc_GH9U_1786_MONOMER, Intca_1499, MetaCyc_GH9U_3362_MONOMER, Intca_1612, MetaCyc_GH9U_1641_MONOMER, Intca_2510, MetaCyc_GH9U_2554_MONOMER, Intca_3307, Intca_0303, MetaCyc_GH9U_309_MONOMER, MetaCyc_GH9U_1290_MONOMER, Intca_0304, MetaCyc_GH9U_310_MONOMER, Intca_3590, MetaCyc_GH9U_1007_MONOMER, Intca_1232, Intca_2119, Intca_3315, Intca_1503, MetaCyc_GH9U_1529_MONOMER, MetaCyc_GH9U_2085_MONOMER, Intca_1270, MetaCyc_GH9U_2430_MONOMER, MetaCyc_GH9U_3152_MONOMER